AGORA2 Helicobacter pylori GAM260ASi: Nucleotide salvage pathway
Organism: Helicobacter pylori GAM260ASi
3 reactions and 3 genes.
Reactions are grouped by the subsystem they have in other AGORA2 strains.

1. Adenine Phosphoribosyltransferase, EC 2.4.2.7, 2.4.2.8
   Adenine + 5-Phospho-alpha-D-ribose 1-diphosphate -> AMP + Diphosphate  (cytoplasm)
   Genes: WP_001006111.1 or HMPREF1416_RS04635

2. Guanine Phosphoribosyltransferase, EC 2.4.2.22, 2.4.2.7, 2.4.2.8
   Guanine + 5-Phospho-alpha-D-ribose 1-diphosphate -> GMP + Diphosphate  (cytoplasm)
   Genes: HMPREF1416_RS08385

3. Hypoxanthine Phosphoribosyltransferase (Hypoxanthine), EC 2.4.2.8
   Hypoxanthine + 5-Phospho-alpha-D-ribose 1-diphosphate -> IMP + Diphosphate  (cytoplasm)